One subsystem of 786_O_Zielinski_2017_core (PhysiCelldFBA/dfba_sbml_models), a genome-scale metabolic model of Homo sapiens: 17 reactions and 14 genes.
The model file names no subsystems; reactions are grouped by the subsystem or pathway that their identifiers have in BiGG, VMH, KEGG or MetaCyc, so a group may be only a fragment of its pathway.

- AMP + ATP <=> 2 ADP in the cytosol. adenylate kinase (EC 2.7.4.3), encoded by AK1 or AK5 or AK5 or AK7.
- AMP + GTP <=> ADP + GDP in the cytosol. adentylate kinase (GTP) (EC 2.7.4.10, 2.7.4.4), encoded by AK5 or AK5.
- ATP + GMP <=> ADP + GDP in the cytosol. guanylate kinase (GMP:ATP) (EC 2.7.4.8), encoded by GUK1.
- ATP + GDP <=> ADP + GTP in the cytosol. nucleoside-diphosphate kinase (ATP:GDP) (EC 2.7.4.6), encoded by (NME1 and NME2) or (NME1 and NME2) or NME3 or NME7 or NME6 or NME7.
- ATP + UDP <=> ADP + UTP in the cytosol. nucleoside-diphosphate kinase (ATP:UDP) (EC 2.7.4.6), encoded by (NME1 and NME2) or (NME1 and NME2) or NME3 or NME6 or NME7 or NME7.
- ATP + CDP <=> ADP + CTP in the cytosol. nucleoside-diphosphate kinase (ATP:CDP) (EC 2.7.4.6), encoded by (NME1 and NME2) or (NME1 and NME2) or NME3 or NME6 or NME7 or NME7.
- ADP + Reduced thioredoxin => dADP + H2O + Oxidized thioredoxin in the cytosol. ribonucleoside-diphosphate reductase (ADP) (EC 1.17.4.1), encoded by RRM1 and RRM2.
- ATP + dADP <=> ADP + dATP in the cytosol. nucleoside-diphosphate kinase (ATP:dADP) (EC 2.7.4.6), encoded by (NME1 and NME2) or (NME1 and NME2) or NME3 or NME6 or NME7 or NME7.
- GDP + Reduced thioredoxin => dGDP + H2O + Oxidized thioredoxin in the cytosol. ribonucleoside-diphosphate reductase (GDP) (EC 1.17.4.1), encoded by RRM1 and RRM2.
- ATP + dGDP <=> ADP + dGTP in the cytosol. nucleoside-diphosphate kinase (ATP:dGDP) (EC 2.7.4.6), encoded by (NME1 and NME2) or (NME1 and NME2) or NME3 or NME6 or NME7 or NME7.
- CDP + Reduced thioredoxin => dCDP + H2O + Oxidized thioredoxin in the cytosol. ribonucleoside-diphosphate reductase (CDP) (EC 1.17.4.1), encoded by RRM1 and RRM2.
- ATP + dCDP <=> ADP + dCTP in the cytosol. nucleoside-diphosphate kinase (ATP:dCDP) (EC 2.7.4.6), encoded by (NME1 and NME2) or (NME1 and NME2) or NME3 or NME6 or NME7 or NME7.
- Reduced thioredoxin + UDP => dUDP + H2O + Oxidized thioredoxin in the cytosol. ribonucleoside-diphosphate reductase (UDP) (EC 1.17.4.1), encoded by RRM1 and RRM2.
- dUMP + 5,10-Methylenetetrahydrofolate => 7,8-Dihydrofolate + dTMP in the cytosol. thymidylate synthase (EC 2.1.1.45), encoded by TYMS.
- ATP + dTMP <=> ADP + dTDP in the cytosol. dTMP kinase (EC 2.7.4.12, 2.7.4.13, 2.7.4.9), encoded by DTYMK.
- ATP + dTDP <=> ADP + dTTP in the cytosol. nucleoside-diphosphate kinase (ATP:dTDP) (EC 2.7.4.6), encoded by (NME1 and NME2) or (NME1 and NME2) or NME3 or NME6 or NME7 or NME7.
- ATP + UMP <=> ADP + UDP in the cytosol. UMP kinase (EC 2.7.4.14, 2.7.4.22, 2.7.4.4), encoded by CMPK1.

Genes: AK1, AK5, AK7, DTYMK, GUK1, NME1, NME2, NME3, NME7, NME6, RRM1, RRM2, TYMS, CMPK1

Subsystem: Nucleotide Salvage Pathway